Nitrogen metabolism in an organism or community that the file does not name
Subsystem of ModelinRefCondition_dgdg181_9_c (bgoli/cbmpy-dev), a genome-scale metabolic model of an organism or community that the file does not name. It holds 5 reactions.
The model file names no subsystems; reactions are grouped by the subsystem or pathway that their identifiers have in BiGG, VMH, KEGG or MetaCyc, so a group may be only a fragment of its pathway.

1. ferredoxin-nitrate reductase, EC 1.7.7.2
   2 H+ + 2 Reduced ferredoxin + Nitrate => H2O + 2 Oxidized ferredoxin + Nitric acid  (cytosol)

2. Ferredoxin-Nitrite Reductase, EC 1.7.7.1
   8 H+ + 6 Reduced ferredoxin + Nitric acid => 2 H2O + Ammonium + 6 Oxidized ferredoxin  (cytosol)

3. Cyanate aminohydrolase, EC 4.2.1.104
   3 H+ + Bicarbonate + Cyanate => 2 CO2 + Ammonium  (cytosol)

4. L-glutamate_ferredoxin oxidoreductase, EC 1.4.7.1
   2 H+ + 2-Oxoglutarate + L-Glutamine + 2 Reduced ferredoxin => 2 L-Glutamate + 2 Oxidized ferredoxin  (cytosol)

5. glycine cleavage system, cytosol, EC 1.4.4.2, 1.8.1.4, 2.1.2.10
   NADH + CO2 + Ammonium + 5,10-Methylenetetrahydrofolate => NAD+ + 5,6,7,8-Tetrahydrofolate + Glycine  (cytosol)